Cardiolipin Biosynthesis CL(13:0/i-16:0/19:0/23:0) (SMP0625360)

Organism: Rattus norvegicus
Category: Metabolite Pathway / Metabolic
Propagated by homology from SMP0198068

Summary:
Cardiolipin (CL) is an important component of the inner mitochondrial membrane where it constitutes about 20% of the total lipid composition. It is essential for the optimal function of numerous enzymes that are involved in mitochondrial energy metabolism (Wikipedia). Cardiolipin biosynthesis occurs mainly in the mitochondria, but there also exists an alternative synthesis route for CDP-diacylglycerol that takes place in the endoplasmic reticulum. This second route may supplement this pathway. All membrane-localized enzymes are coloured dark green in the image. First, dihydroxyacetone phosphate (or glycerone phosphate) from glycolysis is used by the cytosolic enzyme glycerol-3-phosphate dehydrogenase [NAD(+)] to synthesize sn-glycerol 3-phosphate. Second, the mitochondrial outer membrane enzyme glycerol-3-phosphate acyltransferase esterifies an acyl-group to the sn-1 position of sn-glycerol 3-phosphate to form 1-acyl-sn-glycerol 3-phosphate (lysophosphatidic acid or LPA). Third, the enzyme 1-acyl-sn-glycerol-3-phosphate acyltransferase converts LPA into phosphatidic acid (PA or 1,2-diacyl-sn-glycerol 3-phosphate) by esterifying an acyl-group to the sn-2 position of the glycerol backbone. PA is then transferred to the inner mitochondrial membrane to continue cardiolipin synthesis. Fourth, magnesium-dependent phosphatidate cytidylyltransferase catalyzes the conversion of PA into CDP-diacylglycerol. Fifth, CDP-diacylglycerol--glycerol-3-phosphate 3-phosphatidyltransferase synthesizes phosphatidylglycerophosphate (PGP). Sixth, phosphatidylglycerophosphatase and protein-tyrosine phosphatase dephosphorylates PGP to form phosphatidylglycerol (PG). Last, cardiolipin synthase catalyzes the synthesis of cardiolipin by transferring a phosphatidyl group from a second CDP-diacylglycerol to PG. It requires a divalent metal cation cofactor.

References:
PMID 15057822, PMID 22673903, PMID 15489334, PMID 15632090